Pathway: Propanoate metabolism - Mycobacterium sp. VKM Ac-1817D
KEGG pathway myv00640
Organism: Mycobacterium sp. VKM Ac-1817D (Prokaryotes > Bacteria > Actinomycetota > Mycobacterium)
Derived from the reference map by orthology, which does not show that the pathway is active here.
Class: Metabolism > Carbohydrate metabolism

[Propanoyl-CoA metabolism, propanoyl-CoA => succinyl-CoA (module M00741, complete in this genome)]
Step 1: Propanoyl-CoA => (S)-Methylmalonyl-CoA. ATP + Propanoyl-CoA + HCO3- <=> ADP + Orthophosphate + (S)-Methylmalonyl-CoA (R01859, EC 6.4.1.3). Catalysed by acetyl-CoA/propionyl-CoA/long-chain acyl-CoA carboxylase, biotin carboxylase, biotin carboxyl carrier protein: G155_09180; acetyl-CoA/propionyl-CoA carboxylase carboxyl transferase subunit: G155_18585; propionyl-CoA/long-chain acyl-CoA carboxylase carboxyl transferase subunit: G155_09225; acyl-CoA carboxylase epsilon subunit: G155_09220.
Step 2: (S)-Methylmalonyl-CoA <=> (R)-Methylmalonyl-CoA. (R)-Methylmalonyl-CoA <=> (S)-Methylmalonyl-CoA (R02765, EC 5.1.99.1). Catalysed by methylmalonyl-CoA/ethylmalonyl-CoA epimerase: G155_21220.
Step 3: (R)-Methylmalonyl-CoA <=> Succinyl-CoA (R00833, EC 5.4.99.2). Catalysed by methylmalonyl-CoA mutase: G155_14340, G155_14345; methylmalonyl-CoA mutase, N-terminal domain: G155_20955; methylmalonyl-CoA mutase, C-terminal domain: G155_20950.

[Further reactions]
- Propanoyl-CoA <=> Propenoyl-CoA. Propanoyl-CoA + Oxygen <=> Propenoyl-CoA + Hydrogen peroxide (R12356, EC 1.3.3.6). Catalysed by acyl-CoA oxidase: G155_19035.
- Propenoyl-CoA <=> 3-Hydroxypropionyl-CoA. 3-Hydroxypropionyl-CoA <=> Propenoyl-CoA + H2O (R03045, EC 4.2.1.17). Catalysed by enoyl-CoA hydratase: G155_22985, G155_20175, G155_14235, G155_11180; 3-hydroxyacyl-CoA dehydrogenase / enoyl-CoA hydratase / 3-hydroxybutyryl-CoA epimerase: G155_05695.
- 3-Oxopropanoate => Acetyl-CoA. 3-Oxopropanoate + CoA + NAD+ <=> Acetyl-CoA + CO2 + NADH + H+ (R00705, EC 1.2.1.18, 1.2.1.27). Catalysed by malonate-semialdehyde dehydrogenase (acetylating) / methylmalonate-semialdehyde dehydrogenase: G155_07500, G155_11800.
- 3-Oxopropanoate => Acetyl-CoA. 3-Oxopropanoate + CoA + NADP+ <=> Acetyl-CoA + CO2 + NADPH + H+ (R00706, EC 1.2.1.18). Catalysed by malonate-semialdehyde dehydrogenase (acetylating) / methylmalonate-semialdehyde dehydrogenase: G155_07500, G155_11800.
- 2-Methylcitrate => (Z)-But-2-ene-1,2,3-tricarboxylate. 2-Methylcitrate <=> (Z)-But-2-ene-1,2,3-tricarboxylate + H2O (R04424, EC 4.2.1.79). Catalysed by 2-methylcitrate dehydratase: G155_20020.
- (2S,3R)-3-Hydroxybutane-1,2,3-tricarboxylate <=> Succinate. (2S,3R)-3-Hydroxybutane-1,2,3-tricarboxylate <=> Pyruvate + Succinate (R00409, EC 4.1.3.30). Catalysed by methylisocitrate lyase: G155_20015.
- Propanoyl-CoA <=> Propionyladenylate. Propionyladenylate + CoA <=> AMP + Propanoyl-CoA (R00926, EC 6.2.1.1, 6.2.1.17). Catalysed by acetyl-CoA synthetase: G155_06155, G155_27310; propionyl-CoA synthetase: prpE (G155_23820).
- Propionyladenylate <=> Propanoate. ATP + Propanoate <=> Diphosphate + Propionyladenylate (R01354, EC 6.2.1.1, 6.2.1.17). Catalysed by acetyl-CoA synthetase: G155_06155, G155_27310; propionyl-CoA synthetase: prpE.
- Propanoyl phosphate <=> Propanoyl-CoA. Propanoyl-CoA + Orthophosphate <=> Propanoyl phosphate + CoA (R00921, EC 2.3.1.8). Catalysed by phosphate acetyltransferase: G155_03950.
- Thiamin diphosphate + 2-Oxobutanoate => 2-(alpha-Hydroxypropyl)thiamine diphosphate. 2-Oxobutanoate + Thiamin diphosphate <=> 2-(alpha-Hydroxypropyl)thiamine diphosphate + CO2 (R10996, EC 1.2.4.4). Catalysed by 2-oxoisovalerate dehydrogenase E1 component subunit alpha: G155_20190; 2-oxoisovalerate dehydrogenase E1 component subunit beta: G155_20185; 2-oxoisovalerate dehydrogenase E1 component: G155_11815.
- 2-(alpha-Hydroxypropyl)thiamine diphosphate + Enzyme N6-(lipoyl)lysine <=> Enzyme N6-(S-propyldihydrolipoyl)lysine + Thiamin diphosphate (R10997, EC 1.2.4.4). Catalysed by 2-oxoisovalerate dehydrogenase E1 component subunit alpha: G155_20190; 2-oxoisovalerate dehydrogenase E1 component subunit beta: G155_20185; 2-oxoisovalerate dehydrogenase E1 component: G155_11815.
- Enzyme N6-(S-propyldihydrolipoyl)lysine => Enzyme N6-(dihydrolipoyl)lysine + Propanoyl-CoA. Propanoyl-CoA + Enzyme N6-(dihydrolipoyl)lysine <=> CoA + Enzyme N6-(S-propyldihydrolipoyl)lysine (R10998, EC 2.3.1.168). Catalysed by 2-oxoisovalerate dehydrogenase E2 component (dihydrolipoyl transacylase): G155_20180.
- Enzyme N6-(dihydrolipoyl)lysine => Enzyme N6-(lipoyl)lysine. Enzyme N6-(dihydrolipoyl)lysine + NAD+ <=> Enzyme N6-(lipoyl)lysine + NADH + H+ (R07618, EC 1.8.1.4). Catalysed by dihydrolipoyl dehydrogenase: G155_25880.
- Propanoate <=> Propanoyl phosphate. ATP + Propanoate <=> ADP + Propanoyl phosphate (R01353, EC 2.7.2.1). Catalysed by acetate kinase: G155_03955.
- Propenoyl-CoA => Propanoyl-CoA. Propanoyl-CoA + NADP+ <=> Propenoyl-CoA + NADPH + H+ (R00919, EC 1.3.1.-). Catalysed by acrylyl-CoA reductase (NADPH): G155_10165, G155_23415.
- beta-Alanine <=> 3-Oxopropanoate. beta-Alanine + 2-Oxoglutarate <=> 3-Oxopropanoate + L-Glutamate (R00908, EC 2.6.1.19). Catalysed by 4-aminobutyrate aminotransferase / (S)-3-amino-2-methylpropionate transaminase / 5-aminovalerate transaminase: G155_07940, G155_02880, G155_13470.
- Acetyl-CoA => Malonyl-CoA. ATP + Acetyl-CoA + HCO3- <=> ADP + Orthophosphate + Malonyl-CoA (R00742, EC 6.4.1.2). Catalysed by acetyl-CoA carboxylase biotin carboxyl carrier protein: G155_09605; acetyl-CoA/propionyl-CoA/long-chain acyl-CoA carboxylase, biotin carboxylase, biotin carboxyl carrier protein: G155_09180; acetyl-CoA/propionyl-CoA carboxylase carboxyl transferase subunit: G155_18585.
- Malonyl-CoA <=> Acetyl-CoA. Malonyl-CoA + Pyruvate <=> Acetyl-CoA + Oxaloacetate (R00353, EC 2.1.3.1). Catalysed by methylmalonyl-CoA carboxyltransferase 12S subunit: G155_29450.
- (S)-Methylmalonate semialdehyde => Propanoyl-CoA. (S)-Methylmalonate semialdehyde + CoA + NAD+ <=> Propanoyl-CoA + CO2 + NADH + H+ (R00935, EC 1.2.1.27). Catalysed by malonate-semialdehyde dehydrogenase (acetylating) / methylmalonate-semialdehyde dehydrogenase: G155_07500, G155_11800.
- Succinate <=> Succinyl-CoA. ATP + Succinate + CoA <=> ADP + Orthophosphate + Succinyl-CoA (R00405, EC 6.2.1.5). Catalysed by succinyl-CoA synthetase alpha subunit: G155_24505; succinyl-CoA synthetase beta subunit: G155_24510.

[Other genes on the map]
- G155_24330: acetyl-CoA carboxylase subunit alpha [K27596; EC 6.4.1.-]

[Modules complete in this genome]
- Propanoyl-CoA metabolism, propanoyl-CoA => succinyl-CoA (M00741)
- Methylcitrate cycle (M00982)
